Cardiolipin Biosynthesis CL(15:1(11Z)/15:1(11Z)/16:1(11Z)/24:1(9Z)) (SMP0010995, PW011853)

Organism: Saccharomyces cerevisiae
Category: Metabolite Pathway / Metabolic

Description
The biosynthesis of cardiolipin (CL) begins in the endoplasmic reticulum. Glycerone phosphate interacts with an NADPH resulting in the release of NADP and glycerol 3-phosphate. Glycerol 3-phosphate reacts with glycerol-3-phosphate O-acyltransferase resulting in the release of 1-acyl-sn-glycerol 3-phosphate (lysophosphatidic acid or LysoPA). The resulting compound reacts with an acyl-CoA via lysophosphatidate acyltransferase, resulting in the release of a phosphatidic acid (PA or 1,2-diacyl-sn-glycerol 3-phosphate). Phosphatidic acid is transported to the mitochondrial outer membrane. Once in, it gets transported into the mitochondrial inner membrane. The phosphatidic acid reacts with cytidine triphosphate through a phosphatidate cytidyltransferase resulting in the release of a CDP-diacylglycerol (CDP-DG). The resulting compound reacts with a glycerol 3-phosphate through a CDP-diacylglycerol-glycerol-3-phosphate 3-phosphatidyltransferase resulting in the release of cytidine monophosphate and phosphatidylglycerophosphate (PGP). PGP reacts with phosphatidylglycerophosphatase GEP4 resulting in the release of phosphatidylglycerol (PG). PG reacts with a CDP-DG through a cardiolipin synthase resulting in the release of CL and cytidine monophosphate. Cardiolipin remodelling begins with the removal of an acyl chain to form 1-monolysocardiolipin (1-MLCL) via the lipase Cld1p. This is followed by the enzyme Taz1p transferring an acyl chain from a phospholipid (e.g. phosphatidylcholine) to reform cardiolipin.

Reactions and transport
1. Hydrogen Ion + Glycerone phosphate + NADPH => NADP + Glycerol 3-phosphate
2. (2E)-Hexadecenoyl-CoA + Glycerol 3-phosphate => Coenzyme A + 1-palmitoylglycerol 3-phosphate; catalyst: Glycerol-3-phosphate O-acyltransferase (GPT2, SCT1)
3. Palmityl-CoA + 1-palmitoylglycerol 3-phosphate => Coenzyme A + PA(15:1(11Z)/15:1(11Z)); catalyst: oleoyl-CoA: lysophosphatidate acyltransferase (LOA1, ALE1, TGL4, SLC1, TGL5)
4. Transport: PA(15:1(11Z)/15:1(11Z)) [Mitochondrial Outer Membrane] => PA(15:1(11Z)/15:1(11Z)) [Inner Membrane]; transporter: Ups1/Mdm35p heterodimer (UPS1, MDM35)
5. Transport: PA(15:1(11Z)/15:1(11Z)) [Endoplasmic Reticulum] => PA(15:1(11Z)/15:1(11Z)) [Mitochondrial Outer Membrane]; transporter: ERMES COMPLEX (MMM1, MDM12, MDM10, MDM34)
6. Cytidine triphosphate + PA(15:1(11Z)/15:1(11Z)) + Hydrogen Ion => CDP-DG(15:1(11Z)/15:1(11Z)) + Pyrophosphate; catalyst: Phosphatidate cytidylyltransferase (CDS1, TAM41); EC 2.7.7.41
7. CDP-DG(15:1(11Z)/15:1(11Z)) + Glycerol 3-phosphate => Cytidine monophosphate + Hydrogen Ion + PGP(15:1(11Z)/15:1(11Z)); catalyst: CDP-diacylglycerol--glycerol-3-phosphate 3-phosphatidyltransferase (PGS1); EC 2.7.8.5
8. Water + PGP(15:1(11Z)/15:1(11Z)) => PG(15:1(11Z)/15:1(11Z)) + Phosphate; catalyst: Phosphatidylglycerophosphatase GEP4, mitochondrial (GEP4); EC 3.1.3.27
9. PG(15:1(11Z)/15:1(11Z)) + CDP-DG(16:1(11Z)/24:1(9Z)) => Cytidine monophosphate + CL(15:1(11Z)/15:1(11Z)/16:1(11Z)/24:1(9Z)) + Hydrogen Ion; catalyst: Cardiolipin synthase (CMP-forming) (CRD1); EC 2.7.8.41
10. CL(15:1(11Z)/15:1(11Z)/16:1(11Z)/24:1(9Z)) => CL(15:1(11Z)/15:1(11Z)/16:1(11Z)/24:1(9Z)) (the change is not specified)
11. CL(15:1(11Z)/15:1(11Z)/16:1(11Z)/24:1(9Z)) => 1-MLCL(0:0/16:0/16:0/16:0); catalyst: lipase Cldp1 (CENPK1137D_3078)
12. 1-MLCL(0:0/16:0/16:0/16:0) => 2-MLCL(16:0/16:0/16:0/0:0)
13. 2-MLCL(16:0/16:0/16:0/0:0) => 2-MLCL(16:0/16:0/16:0/0:0) (the change is not specified)
14. 2-MLCL(16:0/16:0/16:0/0:0) => CL(15:1(11Z)/15:1(11Z)/16:1(11Z)/24:1(9Z)); catalyst: transacylase Taz1p (CENPK1137D_1833)

Proteins
Glycerol-3-phosphate O-acyltransferase 2 (GPT2, P36148); Glycerol-3-phosphate O-acyltransferase 1 (SCT1, P32784); acyl-CoA:lyso-phospholipid acyltransferase (ALE1, Q08548); Probable 1-acyl-sn-glycerol-3-phosphate acyltransferase (SLC1, P33333); Lipase 4 (TGL4, P36165); Lysophosphatidic acid:oleoyl-CoA acyltransferase 1 (LOA1, Q06508); Lipase 5 (TGL5, Q12043); CDP-diacylglycerol--glycerol-3-phosphate 3-phosphatidyltransferase (PGS1, P25578); Phosphatidate cytidylyltransferase, mitochondrial (TAM41, P53230); Phosphatidylglycerophosphatase GEP4, mitochondrial (GEP4, P38812); Protein UPS1, mitochondrial (UPS1, Q05776); Mitochondrial distribution and morphology protein 34 (MDM34, P53083); Phosphatidate cytidylyltransferase (CDS1, P38221); Mitochondrial distribution and morphology protein 35 (MDM35, O60200); Maintenance of mitochondrial morphology protein 1 (MMM1, P41800); Mitochondrial distribution and morphology protein 10 (MDM10, P18409); Mitochondrial distribution and morphology protein 12 (MDM12, Q92328); Cardiolipin synthase (CMP-forming) (CRD1, Q07560); lipase Cldp1 (CENPK1137D_3078, N1P9W4); transacylase Taz1p (CENPK1137D_1833, N1NWI7)

Metabolites
(2E)-Hexadecenoyl-CoA; 1-MLCL(0:0/16:0/16:0/16:0); 1-palmitoylglycerol 3-phosphate; 2-MLCL(16:0/16:0/16:0/0:0); CDP-DG(15:1(11Z)/15:1(11Z)); CDP-DG(16:1(11Z)/24:1(9Z)); CL(15:1(11Z)/15:1(11Z)/16:1(11Z)/24:1(9Z)); Coenzyme A; Cytidine monophosphate; Cytidine triphosphate; Glycerol 3-phosphate; Glycerone phosphate; Hydrogen Ion; NADP; NADPH; PA(15:1(11Z)/15:1(11Z)); PG(15:1(11Z)/15:1(11Z)); PGP(15:1(11Z)/15:1(11Z)); Palmityl-CoA; Phosphate; Pyrophosphate; Water

References
PMID 8196651, PMID 7961476, PMID 15210723, PMID 7476212, PMID 8789261, PMID 9169874, PMID 11544256, PMID 8196765, PMID 24374639, PMID 7608137, PMID 1332308, PMID 8972579, PMID 8203164